KBase model GCF_000723425.2: Porphyrin and chlorophyll metabolism
Organism: Mycobacterium marinum E11
35 reactions and 23 genes.
The model file names no subsystems; reactions are grouped by the subsystem or pathway that their identifiers have in BiGG, VMH, KEGG or MetaCyc, so a group may be only a fragment of its pathway.

reaction | equation | compartment | EC | gene rule | PMID
rxn03384_c0: Uroporphyrinogen I carboxy-lyase | 4 H+ + UroporphyrinogenI <=> 4 CO2 + CoproporphyrinogenI | cytosol | 4.1.1.37 | hemE | -
rxn02775_c0: S-Adenosyl-L-methionine:precorrin-4 C20-methyltransferase | S-Adenosyl-L-methionine + Precorrin 2 <=> S-Adenosyl-homocysteine + H+ + Precorrin 3A | cytosol | 2.1.1.130 | MMARE11_RS14655 | -
rxn03534_c0: Precorrin 5 <=> Precorrin 6X | H2O + S-Adenosyl-L-methionine + Precorrin 5 <=> S-Adenosyl-homocysteine + Acetate + 2 H+ + Precorrin 6A | cytosol | 2.1.1.152 | cobF | -
rxn04048_c0: cobalt-precorrin-4 methyltransferase | S-Adenosyl-L-methionine + Cobalt-precorrin 4 <=> S-Adenosyl-homocysteine + H+ + Cobalt-precorrin 5 | cytosol | 2.1.1.133 | cobM | -
rxn03514_c0: S-adenosyl-L-methionine:precorrin-4 C11 methyltransferase | S-Adenosyl-L-methionine + Precorrin 4 <=> S-Adenosyl-homocysteine + H+ + Precorrin 5 | cytosol | 2.1.1.133 | cobM | -
rxn03513_c0: S-Adenosyl-L-methionine:precorrin-3B C17-methyltransferase | S-Adenosyl-L-methionine + Precorrin 3B <=> S-Adenosyl-homocysteine + 2 H+ + Precorrin 4 | cytosol | 2.1.1.131 | MMARE11_RS14655 | -
rxn04047_c0: precorrin-3B C17-methyltransferase | S-Adenosyl-L-methionine + Cobalt-precorrin 3 <=> S-Adenosyl-homocysteine + Cobalt-precorrin 4 | cytosol | 2.1.1.131 | MMARE11_RS14655 | -
rxn00029_c0: 5-aminolevulinate hydro-lyase (adding 5-aminolevulinate and cyclizing; porphobilinogen-forming) | 2 5-Aminolevulinate => 2 H2O + H+ + Porphobilinogen | cytosol | 4.2.1.24 | hemB | -
rxn00060_c0: porphobilinogen:(4-[2-carboxyethyl]-3-[carboxymethyl]pyrrol-2-yl)methyltransferase (hydrolysing) | H2O + 4 Porphobilinogen => 4 NH3 + Hydroxymethylbilane | cytosol | 2.5.1.61, 4.3.1.8 | hemC | -
rxn02264_c0: Hydroxymethylbilane hydro-lyase(cyclizing) | Hydroxymethylbilane <=> H2O + UroporphyrinogenIII | cytosol | 4.2.1.75 | MMARE11_RS03955 | -
rxn02288_c0: Uroporphyrinogen-III carboxy-lyase | 4 H+ + UroporphyrinogenIII <=> 4 CO2 + CoproporphyrinogenIII | cytosol | 4.1.1.37 | hemE | -
rxn02303_c0: Coproporphyrinogen:oxygen oxidoreductase(decarboxylating) | O2 + 2 H+ + CoproporphyrinogenIII <=> 2 H2O + 2 CO2 + ProtoporphyrinogenIX | cytosol | 1.3.3.3 | hemW | -
rxn02304_c0: Protoporphyrinogen-IX:oxygen oxidoreductase | 3 O2 + 2 ProtoporphyrinogenIX <=> 6 H2O + 2 Protoporphyrin | cytosol | 1.3.3.4 | MMARE11_RS09650 | -
rxn00224_c0: protoheme ferro-lyase (protoporphyrin-forming) | Protoporphyrin + Fe2+ <=> Heme + 2 H+ | cytosol | 4.99.1.1 | MMARE11_RS10925 | -
rxn08707_c0: protoheme IX farnesyltransferase | H2O + Heme + Farnesyldiphosphate <=> PPi + H+ + hemeO | cytosol | 2.5.1.- | MMARE11_RS10745 | -
rxn04385_c0: L-threonine-O-3-phosphate carboxy-lyase | H+ + L-Threonine phosphate => CO2 + (R)-1-Aminopropan-2-yl phosphate | cytosol | 4.1.1.81 | cobC | -
rxn04384_c0: adenosylcobyric acid:(R)-1-aminopropan-2-yl phosphate ligase | ATP + (R)-1-Aminopropan-2-yl phosphate + Adenosylcobyric acid <=> ADP + Phosphate + H+ + Adenosyl cobinamide phosphate | cytosol | 6.3.1.10 | MMARE11_RS15895 | -
rxn03536_c0: Adenosyl cobinamide kinase | ATP + Adenosyl cobinamide <=> ADP + H+ + Adenosyl cobinamide phosphate | cytosol | 2.7.1.156 | MMARE11_RS15530 | -
rxn03537_c0: Adenosyl cobinamide phosphate guanyltransferase | GTP + Adenosyl cobinamide phosphate <=> PPi + H+ + Adenosylcobinamide-GDP | cytosol | 2.7.7.62 | MMARE11_RS15530 | -
rxn03538_c0: Adenosylcobalamin 5'-phosphate synthase | alpha-Ribazole + Adenosylcobinamide-GDP <=> H+ + GMP + Calomide | cytosol | 2.7.8.26 | MMARE11_RS15540 | -
rxn04413_c0: rxn04413 | GTP + Adenosyl cobinamide <=> GDP + H+ + Adenosyl cobinamide phosphate | cytosol | 2.7.1.156 | MMARE11_RS15530 | -
rxn01629_c0: (S)-4-Amino-5-oxopentanoate 4,5-aminomutase | 5-Aminolevulinate <=> L-Glutamate1-semialdehyde | cytosol | 5.4.3.8 | hemL | -
rxn06591_c0: L-glutamate-semialdehyde: NADP+ oxidoreductase(L-glutamyl-tRNA(Glu)-forming) | NADPH + H+ + L-Glutamyl-tRNA-Glu <=> NADP + L-Glutamate1-semialdehyde + tRNA-Glu | cytosol | 1.2.1.70 | MMARE11_RS03945 | -
rxn06937_c0: L-Glutamate:tRNA(Glu) ligase (AMP-forming) | ATP + L-Glutamate + tRNA-Glu => PPi + AMP + H+ + L-Glutamyl-tRNA-Glu | cytosol | 6.1.1.17, 6.1.1.24 | gltX | -
rxn04052_c0: precorrin-8X methylmutase | 2 H+ + Cobalt-precorrin 8 <=> Cobyrinate | cytosol | 5.4.1.2, 5.4.99.60 | MMARE11_RS14650 | -
rxn11650_c0: cob(II)yrinic acid-a,c-diamide:FMN oxidoreductase | FMNH2 + 2 Cob(II)yrinate diamide <=> FMN + 3 H+ + 2 Cob(I)yrinate diamide | cytosol | 1.16.8.1 | bluB | -
rxn03535_c0: ATP:cob(I)yrinic acid-a,c-diamide Cobeta-adenosyltransferase | ATP + H+ + Cob(I)yrinate diamide <=> Triphosphate + Adenosyl cobyrinate diamide | cytosol | 2.5.1.17 | cobO | -
rxn05029_c0: ATP:cobinamide Cobeta-adenosyltransferase | ATP + H+ + Cobinamide <=> Triphosphate + Adenosyl cobinamide | cytosol | 2.5.1.17 | cobO | -
rxn05054_c0: adenosylcobyric acid:(R)-1-aminopropan-2-ol ligase (ADP-forming) | ATP + 1-Aminopropan-2-ol + Adenosylcobyric acid <=> ADP + Phosphate + H+ + Adenosyl cobinamide | cytosol | 6.3.1.10 | MMARE11_RS15895 | -
rxn03540_c0: adenosylcobyric acid synthase (glutamine-hydrolysing) | 4 H2O + 4 ATP + 4 L-Glutamine + Adenosyl cobyrinate diamide <=> 4 ADP + 4 Phosphate + 4 L-Glutamate + 4 H+ + Adenosylcobyric acid | cytosol | 6.3.5.10 | MMARE11_RS18425 | -
rxn02897_c0: Nicotinate-nucleotide:dimethylbenzimidazole phospho-D-ribosyltransferase | Nicotinate ribonucleotide + Dimethylbenzimidazole <=> H+ + Niacin + alpha-Ribazole 5'-phosphate | cytosol | 2.4.2.21 | cobT | -
rxn03150_c0: alpha-ribazole 5-phosphate phosphatase | H2O + alpha-Ribazole 5'-phosphate => Phosphate + alpha-Ribazole | cytosol | 3.1.3.73 | - | -
rxn03512_c0: Precorrin 8X 11,12-methylmutase | 3 H+ + Precorrin 8 <=> Hydrogenobyrinate | cytosol | 5.4.1.2, 5.4.99.61 | MMARE11_RS14650 | -
rxn02774_c0: S-Adenosyl-L-methionine:uroporphyrin-III C-methyltransferase | NAD + Precorrin 2 => NADH + 2 H+ + Sirohydrochlorin | cytosol | 1.3.1.76 | - | -
rxn02056_c0: S-Adenosyl-L-methionine:uroporphyrin-III C-methyltransferase | Sirohydrochlorin + Fe2+ => 2 H+ + Siroheme | cytosol | 4.99.1.4 | - | -

Genes: cobF, hemE, cobM, MMARE11_RS15895, MMARE11_RS14655, hemC, MMARE11_RS03955, cobO, gltX, hemB, cobC, MMARE11_RS15530, hemL, MMARE11_RS18425, MMARE11_RS14650, MMARE11_RS10745, bluB, hemW, MMARE11_RS15540, MMARE11_RS09650, cobT, MMARE11_RS03945, MMARE11_RS10925